E. coli iJR904 (bioasp/meneco-pp): Anaplerotic Reactions
Organism: an organism or community that the file does not name
7 reactions.
The model file names no subsystems; reactions are grouped by the subsystem or pathway that their identifiers have in BiGG, VMH, KEGG or MetaCyc, so a group may be only a fragment of its pathway.

- Isocitrate => Succinate + Glyoxylate in the cytosol. Isocitrate lyase (EC 4.1.3.1), no gene assigned.
- Acetyl-CoA + Glyoxylate + H2O => H+ + mal-L + CoA in the cytosol. Malate synthase (EC 2.3.3.9), no gene assigned.
- mal-L + NAD+ => Pyruvate + CO2 + NADH in the cytosol. Malic enzyme (NAD) (EC 1.1.1.38, 1.1.1.39), no gene assigned.
- mal-L + NADP+ => Pyruvate + CO2 + NADPH in the cytosol. Malic enzyme (NADP) (EC 1.1.1.40), no gene assigned.
- H2O + Diphosphate => H+ + 2 Phosphate in the cytosol. Inorganic diphosphatase (EC 3.6.1.1), no gene assigned.
- H2O + Inorganic triphosphate => H+ + Diphosphate + Phosphate in the cytosol. Inorganic triphosphatase (EC 3.6.1.25), no gene assigned.
- CO2 + H2O + Phosphoenolpyruvate => H+ + Phosphate + Oxaloacetate in the cytosol. Phosphoenolpyruvate carboxylase (EC 4.1.1.31), no gene assigned.